# Biosynthesis of secondary metabolites - Rhinopithecus bieti (black snub-nosed monkey) (part 2 of 3)
KEGG pathway rbb01110
Organism: Rhinopithecus bieti (black snub-nosed monkey) (Eukaryotes > Animals > Mammals > Primates)
Projected from a reference pathway through KEGG orthologs, so not all of it need apply to this organism.

Further reactions:
- Oxaloacetate <=> Phosphoenolpyruvate. GTP + Oxaloacetate <=> GDP + Phosphoenolpyruvate + CO2 (R00431, EC 4.1.1.32). Catalysed by phosphoenolpyruvate carboxykinase (GTP): PCK1 (108515330), PCK2 (108540922).
- Oxaloacetate <=> Phosphoenolpyruvate. ITP + Oxaloacetate <=> IDP + Phosphoenolpyruvate + CO2 (R00726, EC 4.1.1.32). Catalysed by phosphoenolpyruvate carboxykinase (GTP): PCK1, PCK2.
- Sinapyl alcohol <=> Syringyl lignin (R03919, EC 1.11.1.7). Catalysed by peroxiredoxin 6: PRDX6 (108526264).
- 3,4-Dihydroxy-L-phenylalanine <=> Dopamine. 3,4-Dihydroxy-L-phenylalanine <=> Dopamine + CO2 (R02080, EC 4.1.1.28). Catalysed by aromatic-L-amino-acid/L-tryptophan decarboxylase: DDC.
- Dopamine <=> 3,4-Dihydroxyphenylacetaldehyde. Dopamine + H2O + Oxygen <=> 3,4-Dihydroxyphenylacetaldehyde + Ammonia + Hydrogen peroxide (R04300, EC 1.4.3.21, 1.4.3.4). Catalysed by monoamine oxidase: 108517832, MAOB (108522075); primary-amine oxidase: AOC2 (108526775), 108526778.
- L-Tyrosine <=> 3-(4-Hydroxyphenyl)pyruvate. L-Tyrosine + H2O + Oxygen <=> 3-(4-Hydroxyphenyl)pyruvate + Ammonia + Hydrogen peroxide (R00729, EC 1.4.3.2). Catalysed by L-amino-acid oxidase: 108535617, IL4I1 (108535810).
- L-Tyrosine <=> 3,4-Dihydroxy-L-phenylalanine. L-Tyrosine + Oxygen <=> 3,4-Dihydroxy-L-phenylalanine + H2O (R00731, EC 1.14.18.1). Catalysed by tyrosinase: TYR (108539149).
- L-Tyrosine <=> 3-(4-Hydroxyphenyl)pyruvate. L-Tyrosine + 2-Oxoglutarate <=> 3-(4-Hydroxyphenyl)pyruvate + L-Glutamate (R00734, EC 2.6.1.1, 2.6.1.5). Catalysed by tyrosine aminotransferase: TAT; aspartate aminotransferase, cytoplasmic: GOT1L1, GOT1; aspartate aminotransferase, mitochondrial: GOT2.
- L-Tyrosine <=> Tyramine. L-Tyrosine <=> Tyramine + CO2 (R00736, EC 4.1.1.28). Catalysed by aromatic-L-amino-acid/L-tryptophan decarboxylase: DDC.
- Tyramine <=> Dopamine. Tyramine + Oxygen + NADH + H+ <=> Dopamine + NAD+ + H2O (R02383, EC 1.14.18.1). Catalysed by tyrosinase: TYR.
- L-Tyrosine <=> 3,4-Dihydroxy-L-phenylalanine. L-Tyrosine + Tetrahydrobiopterin + Oxygen <=> 3,4-Dihydroxy-L-phenylalanine + 4a-Hydroxytetrahydrobiopterin (R07212, EC 1.14.16.2). Catalysed by tyrosine 3-monooxygenase: TH (108539190).
- Coniferyl alcohol <=> Guaiacyl lignin (R02596, EC 1.11.1.7). Catalysed by peroxiredoxin 6: PRDX6.
- 4-Coumaryl alcohol <=> p-Hydroxyphenyl lignin (R04007, EC 1.11.1.7). Catalysed by peroxiredoxin 6: PRDX6.
- Dimethylallyl diphosphate <=> tRNA containing 6-isopentenyladenosine. Dimethylallyl diphosphate + tRNA adenine <=> Diphosphate + tRNA containing 6-isopentenyladenosine (R01122, EC 2.5.1.75). Catalysed by tRNA dimethylallyltransferase: TRIT1 (108530415).
- Menaquinone <=> Menaquinol. Menaquinone + H+ + NADH <=> Menaquinol + NAD+ (R02964, EC 1.6.5.2). Catalysed by NAD(P)H dehydrogenase (quinone): NQO1 (108514501).
- Menaquinol <=> 2,3-Epoxymenaquinone. 2,3-Epoxymenaquinone + Gla protein + H2O <=> Menaquinol + Gla protein precursor + CO2 + Oxygen (R09991, EC 4.1.1.90). Catalysed by vitamin K-dependent gamma-carboxylase: GGCX (108518115).
- Menaquinone <=> 2,3-Epoxymenaquinone. 2,3-Epoxymenaquinone + Dithiothreitol <=> Menaquinone + Oxidized dithiothreitol + H2O (R09992, EC 1.17.4.4). Catalysed by vitamin-K-epoxide reductase (warfarin-sensitive): VKORC1 (108529701).
- Phylloquinol <=> Phylloquinone. Phylloquinone + NADH + H+ <=> Phylloquinol + NAD+ (R03816, EC 1.6.5.2). Catalysed by NAD(P)H dehydrogenase (quinone): NQO1.
- Phylloquinone <=> Vitamin K1 epoxide. Phylloquinone + Oxidized dithiothreitol + H2O <=> Vitamin K1 epoxide + Dithiothreitol (R03511, EC 1.17.4.4). Catalysed by vitamin-K-epoxide reductase (warfarin-sensitive): VKORC1.
- Phylloquinol <=> Vitamin K1 epoxide. Gla protein + Vitamin K1 epoxide + H2O <=> Gla protein precursor + Phylloquinol + CO2 + Oxygen (R05144, EC 4.1.1.90). Catalysed by vitamin K-dependent gamma-carboxylase: GGCX.
- L-Histidine <=> Histamine. L-Histidine <=> Histamine + CO2 (R01167, EC 4.1.1.22). Catalysed by histidine decarboxylase: HDC (108544824).
- 2-Oxoglutarate <=> Succinyl-CoA. 2-Oxoglutarate + CoA + NAD+ <=> Succinyl-CoA + CO2 + NADH + H+ (R08549, EC 1.2.1.105). Catalysed by 2-oxoglutarate dehydrogenase E1 component: OGDH (108529381), OGDHL (108537803); dihydrolipoyl dehydrogenase: DLD; 2-oxoglutarate dehydrogenase E2 component (dihydrolipoamide succinyltransferase): DLST (108534918).
- L-Glutamate <=> L-Glutamyl 5-phosphate. ATP + L-Glutamate <=> ADP + L-Glutamyl 5-phosphate (R00239, EC 2.7.2.11). Catalysed by delta-1-pyrroline-5-carboxylate synthetase: ALDH18A1 (108543813).
- L-Glutamate <=> N-Acetyl-L-glutamate. Acetyl-CoA + L-Glutamate <=> CoA + N-Acetyl-L-glutamate (R00259, EC 2.3.1.1). Catalysed by N-acetylglutamate synthase: NAGS (108532173).
- Uroporphyrinogen I <=> Coproporphyrinogen I. Uroporphyrinogen I <=> Coproporphyrinogen I + 4 CO2 (R04972, EC 4.1.1.37). Catalysed by uroporphyrinogen decarboxylase: UROD.
- Coproporphyrinogen III <=> Coproporphyrin III. Coproporphyrinogen III + 3 Oxygen <=> Coproporphyrin III + 3 Hydrogen peroxide (R04178, EC 1.3.3.15). Catalysed by protoporphyrinogen/coproporphyrinogen III oxidase: PPOX.
- Heme <=> Biliverdin. Heme + 3 [Reduced NADPH---hemoprotein reductase] + 3 Oxygen <=> Biliverdin + CO + Fe2+ + 3 [Oxidized NADPH---hemoprotein reductase] + 3 H2O (R00311, EC 1.14.14.18). Catalysed by heme oxygenase 1: HMOX1 (108540867); heme oxygenase 2: HMOX2 (108538293).
- Heme <=> Heme O. Heme + H2O + trans,trans-Farnesyl diphosphate <=> Heme O + Diphosphate (R07411, EC 2.5.1.141). Catalysed by heme o synthase: COX10 (108542393).
- Heme O <=> Heme A. Heme O + H2O + 2 Acceptor <=> Heme A + 2 Reduced acceptor (R07412, EC 1.17.99.9). Catalysed by heme a synthase: COX15 (108535008).
- 3-Phospho-D-glycerate <=> 3-Phospho-D-glyceroyl phosphate. ATP + 3-Phospho-D-glycerate <=> ADP + 3-Phospho-D-glyceroyl phosphate (R01512, EC 2.7.2.3). Catalysed by phosphoglycerate kinase: PGK1 (108523870), 108534053, PGK2 (108535212).
- 3-Phospho-D-glycerate <=> 3-Phosphonooxypyruvate. 3-Phospho-D-glycerate + NAD+ <=> 3-Phosphonooxypyruvate + NADH + H+ (R01513, EC 1.1.1.95). Catalysed by D-3-phosphoglycerate dehydrogenase / 2-oxoglutarate reductase: PHGDH (108528167).
- L-Serine <=> Pyruvate. L-Serine <=> Pyruvate + Ammonia (R00220, EC 4.3.1.17, 4.3.1.19). Catalysed by L-serine/L-threonine ammonia-lyase: SDS (108512208), SDSL (108512211).
- L-Serine <=> O-Phospho-L-serine. O-Phospho-L-serine + H2O <=> L-Serine + Orthophosphate (R00582, EC 3.1.3.3). Catalysed by phosphoserine phosphatase: PSPH (108526511).
- O-Phospho-L-serine <=> 3-Phosphonooxypyruvate. O-Phospho-L-serine + 2-Oxoglutarate <=> 3-Phosphonooxypyruvate + L-Glutamate (R04173, EC 2.6.1.52). Catalysed by phosphoserine aminotransferase: PSAT1 (108542649).
- L-Serine <=> L-Cysteine. L-Serine + Hydrogen sulfide <=> L-Cysteine + H2O (R00891, EC 4.2.1.22). Catalysed by cystathionine beta-synthase: CBS (108529529).
- L-Serine <=> L-Cystathionine. L-Serine + L-Homocysteine <=> L-Cystathionine + H2O (R01290, EC 4.2.1.22). Catalysed by cystathionine beta-synthase: CBS.
- L-Cystathionine <=> L-Cysteine. L-Cystathionine + H2O <=> L-Cysteine + Ammonia + 2-Oxobutanoate (R01001, EC 4.4.1.1). Catalysed by cystathionine gamma-lyase: CTH (108534624).
- L-Cystathionine <=> L-Homocysteine. L-Cystathionine + H2O <=> L-Homocysteine + Ammonia + Pyruvate (R01286, EC 4.4.1.13). Catalysed by kynurenine---oxoglutarate transaminase / cysteine-S-conjugate beta-lyase / glutamine---phenylpyruvate transaminase: KYAT1 (108512836), KYAT3 (108514569).
- L-Homocysteine <=> L-Methionine. 5-Methyltetrahydrofolate + L-Homocysteine <=> Tetrahydrofolate + L-Methionine (R00946, EC 2.1.1.13). Catalysed by 5-methyltetrahydrofolate--homocysteine methyltransferase: MTR (108522212).
- 2-Oxo-5-methylthiopentanoic acid <=> Homomethionine. 2-Oxo-5-methylthiopentanoic acid + L-Amino acid <=> Homomethionine + 2-Oxo acid (R08622, EC 2.6.1.-). Catalysed by branched-chain amino acid aminotransferase: BCAT2, BCAT1.
- L-Homocysteine <=> L-Methionine. Betaine + L-Homocysteine <=> N,N-Dimethylglycine + L-Methionine (R02821, EC 2.1.1.5). Catalysed by betaine-homocysteine S-methyltransferase: BHMT (108528900).
- L-Homocysteine <=> L-Methionine. S-Methyl-L-methionine + L-Homocysteine <=> 2 L-Methionine (R11063, EC 2.1.1.10). Catalysed by homocysteine S-methyltransferase: BHMT2 (108528901).
- D-Glycerate <=> 2-Phospho-D-glycerate. D-Glycerate + ATP <=> 2-Phospho-D-glycerate + ADP (R08572, EC 2.7.1.165). Catalysed by glycerate 2-kinase: GLYCTK (108522338).
- 2-Phospho-D-glycerate <=> Phosphoenolpyruvate. 2-Phospho-D-glycerate <=> Phosphoenolpyruvate + H2O (R00658, EC 4.2.1.11). Catalysed by enolase 1/2/3: ENO1 (108517945), ENO3 (108524811), 108529781, 108537175, ENO2 (108542019), 108542944; enolase 4: ENO4 (108529149).
- 2-Phospho-D-glycerate <=> 3-Phospho-D-glycerate (R01518, EC 5.4.2.11). Catalysed by 2,3-bisphosphoglycerate-dependent phosphoglycerate mutase: 108528560, 108529209, 108532129, PGAM1 (108534620), PGAM2 (108544009); bisphosphoglycerate/phosphoglycerate mutase: BPGM (108522539).
- Ammonia <=> L-Glutamine. L-Glutamine + H2O <=> L-Glutamate + Ammonia (R00256, EC 3.5.1.2, 6.3.5.5). Catalysed by glutaminase: GLS2 (108516061), GLS (108527868); carbamoyl-phosphate synthase / aspartate carbamoyltransferase / dihydroorotase: CAD.
- L-Proline <=> (S)-1-Pyrroline-5-carboxylate. L-Proline + NAD+ <=> (S)-1-Pyrroline-5-carboxylate + NADH + H+ (R01248, EC 1.5.1.2). Catalysed by pyrroline-5-carboxylate reductase: PYCR1 (108534100), PYCR3 (108536570), PYCR2 (108538747).
- L-Proline <=> (S)-1-Pyrroline-5-carboxylate. L-Proline + NADP+ <=> (S)-1-Pyrroline-5-carboxylate + NADPH + H+ (R01251, EC 1.5.1.2). Catalysed by pyrroline-5-carboxylate reductase: PYCR1, PYCR3, PYCR2.
- L-Proline <=> (S)-1-Pyrroline-5-carboxylate. L-Proline + Quinone <=> (S)-1-Pyrroline-5-carboxylate + Hydroquinone (R01253, EC 1.5.5.2). Catalysed by proline dehydrogenase: PRODH (108524072), PRODH2 (108524887).
- ATP + Glycerol <=> ADP + sn-Glycerol 3-phosphate (R00847, EC 2.7.1.30). Catalysed by glycerol kinase: GK3 (108521932), GK2 (108532461).
- ATP + Glycerone <=> ADP + Glycerone phosphate (R01011, EC 2.7.1.29). Catalysed by triose/dihydroxyacetone kinase / FAD-AMP lyase (cyclizing): TKFC (108533618).
- ADP <=> ATP. ATP + H2O <=> ADP + Orthophosphate (R00086, EC 3.6.1.15, 3.6.1.5, 3.6.1.-). Catalysed by adenosinetriphosphatase: ENTPD2 (108542925); apyrase: ENTPD3 (108513116), ENTPD8 (108542831), ENTPD1 (108543811); nucleoside-triphosphatase: NTPCR (108530014).
- ATP + 1-Acylglycerol <=> ADP + 1-Acyl-sn-glycerol 3-phosphate (R02757, EC 2.7.1.94). Catalysed by acylglycerol kinase: AGK (108541538).
- Links 1-Acylglycerol and Glycerol. 1-Acylglycerol + H2O <=> Glycerol + Fatty acid (R01351, EC 3.1.1.23). Catalysed by acylglycerol lipase: MGLL (108537521); abhydrolase domain-containing protein 16A: ABHD16A (108520240).
- Links Glycerol and D-Glyceraldehyde. Glycerol + NAD+ <=> D-Glyceraldehyde + NADH + H+ (R01036, EC 1.1.1.21). Catalysed by aldehyde reductase: AKR1B1 (108515792), AKR1B10 (108539216).
- Links D-Glyceraldehyde and D-Glycerate. D-Glyceraldehyde + NAD+ + H2O <=> D-Glycerate + NADH + H+ (R01752, EC 1.2.1.3). Catalysed by aldehyde dehydrogenase (NAD+): ALDH2, ALDH1B1, ALDH3A2; aldehyde dehydrogenase family 9 member A1: ALDH9A1; aldehyde dehydrogenase family 7 member A1: ALDH7A1.
- Links Glycerol and Triacylglycerol. Glycerol + Fatty acid <=> Triacylglycerol (R01350, EC 3.1.1.34). Catalysed by lipoprotein lipase: LPL (108526485).
- Links Triacylglycerol and 1,2-Diacyl-sn-glycerol. Triacylglycerol + H2O <=> 1,2-Diacyl-sn-glycerol + Fatty acid (R02250, EC 3.1.1.3). Catalysed by bile salt-stimulated lipase: CEL (108513558); patatin-like phospholipase domain-containing protein 3: PNPLA3 (108513994); pancreatic triacylglycerol lipase: PNLIP (108529144); pancreatic lipase-related protein 1: PNLIPRP1 (108529134); pancreatic lipase-related protein 2: PNLIPRP2 (108529145); pancreatic lipase-related protein 3: PNLIPRP3 (108529132); gastric triacylglycerol lipase: LIPF (108526685); patatin-like phospholipase domain-containing protein 2: PNPLA2 (108513010); hepatic triacylglycerol lipase: LIPC (108544967); endothelial lipase: LIPG (108539756).
- 1,2-Diacyl-sn-glycerol <=> Phosphatidate. Phosphatidate + H2O <=> 1,2-Diacyl-sn-glycerol + Orthophosphate (R02239, EC 3.1.3.4). Catalysed by phospholipid phosphatase: PLPP1 (108530983), PLPP2 (108531774), PLPP3 (108532937); phosphatidate phosphatase LPIN: LPIN1 (108516505), LPIN2 (108533556); diacylglycerol diphosphate phosphatase / phosphatidate phosphatase: PLPP5 (108513579), PLPP4 (108529756).
- Phosphatidylserine <=> Phosphatidylethanolamine. Phosphatidylserine <=> Phosphatidylethanolamine + CO2 (R02055, EC 4.1.1.65). Catalysed by phosphatidylserine decarboxylase: PISD (108527609).
- Phosphatidylethanolamine <=> Phosphatidate. Phosphatidylethanolamine + H2O <=> Ethanolamine + Phosphatidate (R02051, EC 3.1.4.4). Catalysed by phospholipase D1/2: PLD2 (108524801), PLD1 (108540404); phospholipase D3/4: PLD4 (108515722), 108525261, PLD3 (108539063).
- Phosphatidate <=> CDP-diacylglycerol. CTP + Phosphatidate <=> Diphosphate + CDP-diacylglycerol (R01799, EC 2.7.7.41). Catalysed by phosphatidate cytidylyltransferase: CDS1 (108515059), CDS2 (108533324).
- Phosphatidylcholine <=> Phosphatidate. Phosphatidylcholine + H2O <=> Phosphatidate + Choline (R01310, EC 3.1.4.4). Catalysed by phospholipase D1/2: PLD2, PLD1; phospholipase D3/4: PLD4, 108525261, PLD3.
- Phosphatidate <=> 1-Acyl-sn-glycerol 3-phosphate. Phosphatidate + CoA <=> 1-Acyl-sn-glycerol 3-phosphate + Acyl-CoA (R02241, EC 2.3.1.51). Catalysed by lysophosphatidate acyltransferase: AGPAT1 (108519889), AGPAT2 (108542907); lysocardiolipin and lysophospholipid acyltransferase: LCLAT1 (108514031); lysophospholipid acyltransferase 1/2: MBOAT2 (108516145), MBOAT1 (108522126); lysophosphatidic acid acyltransferase / lysophosphatidylinositol acyltransferase: AGPAT4 (108527988), AGPAT3 (108539817); lysophosphatidiate acyltransferase: AGPAT5 (108516721).
- 1,2-Diacyl-sn-glycerol <=> Phosphatidate. ATP + 1,2-Diacyl-sn-glycerol <=> ADP + Phosphatidate (R02240, EC 2.7.1.107). Catalysed by diacylglycerol kinase (ATP): DGKH (108514132), DGKA (108516050), DGKZ (108519243), DGKD (108520097), DGKQ (108524355), DGKG (108525505), DGKE (108530314), DGKI (108532446), DGKK (108538095), DGKB (108540079).
- Links Triacylglycerol and 1,2-Diacyl-sn-glycerol. Triacylglycerol + CoA <=> 1,2-Diacyl-sn-glycerol + Acyl-CoA (R02251, EC 2.3.1.20). Catalysed by diacylglycerol O-acyltransferase 1: DGAT1 (108536546); diacylglycerol O-acyltransferase 2: DGAT2 (108545121); 2-acylglycerol O-acyltransferase 3: MOGAT3 (108518949).
- Phosphatidylcholine <=> (9Z,12Z,15Z)-Octadecatrienoic acid. Phosphatidylcholine + H2O <=> 1-Acyl-sn-glycero-3-phosphocholine + (9Z,12Z,15Z)-Octadecatrienoic acid (R07859, EC 3.1.1.4). Catalysed by secretory phospholipase A2: PLA2G2D (108515277), PLA2G2E (108515298), PLA2G2A (108515329), PLA2G5 (108515336), PLA2G2C (108515344), PLA2G2F (108515347), PLA2G12B (108516876), 108521039, PLA2G3 (108527597), PLA2G1B (108529664), PLA2G12A (108541017); phospholipase B1, membrane-associated: PLB1 (108532745); cytosolic phospholipase A2: PLA2G4F (108517617), PLA2G4A (108523179), PLA2G4C (108540165), PLA2G4D (108544325), PLA2G4E (108544332), PLA2G4B (108544335); calcium-independent phospholipase A2: PLA2G6 (108521470); HRAS-like suppressor 3: 108536125, PLAAT2 (108536129).
- Phosphatidylcholine <=> (9Z,12Z,15Z)-Octadecatrienoic acid. Phosphatidylcholine + H2O <=> 2-Acyl-sn-glycero-3-phosphocholine + (9Z,12Z,15Z)-Octadecatrienoic acid (R07860, EC 3.1.1.32). Catalysed by HRAS-like suppressor 3: 108536125, PLAAT2.
- Phosphatidylethanolamine <=> 1,2-Diacyl-sn-glycerol. Phosphatidylethanolamine + H2O <=> 1,2-Diacyl-sn-glycerol + Ethanolamine phosphate (R02052, EC 3.1.4.62). Catalysed by sphingomyelin synthase / ceramide phosphoethanolamine synthase / phosphatidylethanolamine phospholipase C: SGMS2 (108515885), 108523223, SGMS1 (108527547); ceramide phosphoethanolamine synthase / phosphatidylethanolamine phospholipase C: SAMD8 (108529514).
- Phosphatidylethanolamine <=> Phosphatidyl-N-methylethanolamine. S-Adenosyl-L-methionine + Phosphatidylethanolamine <=> S-Adenosyl-L-homocysteine + Phosphatidyl-N-methylethanolamine (R02056, EC 2.1.1.17). Catalysed by phosphatidylethanolamine/phosphatidyl-N-methylethanolamine N-methyltransferase: PEMT (108544482).
- Phosphatidyl-N-methylethanolamine <=> Phosphatidyl-N-dimethylethanolamine. S-Adenosyl-L-methionine + Phosphatidyl-N-methylethanolamine <=> S-Adenosyl-L-homocysteine + Phosphatidyl-N-dimethylethanolamine (R03424, EC 2.1.1.71). Catalysed by phosphatidylethanolamine/phosphatidyl-N-methylethanolamine N-methyltransferase: PEMT.
- Phosphatidyl-N-dimethylethanolamine <=> Phosphatidylcholine. S-Adenosyl-L-methionine + Phosphatidyl-N-dimethylethanolamine <=> S-Adenosyl-L-homocysteine + Phosphatidylcholine (R01320, EC 2.1.1.71). Catalysed by phosphatidylethanolamine/phosphatidyl-N-methylethanolamine N-methyltransferase: PEMT.
- Phosphatidylethanolamine <=> 1,2-Diacyl-sn-glycerol. CDP-ethanolamine + 1,2-Diacyl-sn-glycerol <=> CMP + Phosphatidylethanolamine (R02057, EC 2.7.8.1). Catalysed by ethanolaminephosphotransferase: SELENOI (108532685); choline/ethanolamine phosphotransferase: CEPT1 (108528075).
- Phosphatidylserine <=> Phosphatidylethanolamine. Phosphatidylethanolamine + L-Serine <=> Phosphatidylserine + Ethanolamine (R07376, EC 2.7.8.29). Catalysed by phosphatidylserine synthase 2: PTDSS2 (108543520).
- ADP <=> ATP. ATP + NDP <=> ADP + Nucleoside triphosphate (R00331, EC 2.7.4.6). Catalysed by nucleoside-diphosphate kinase: 108516462, NME1 (108516463), NME6 (108517656), NME3 (108519385), NME4 (108521130), 108522596, NME7 (108527280), 108531926; adenylate/nucleoside-diphosphate kinase: AK9 (108540528).
- L-Ornithine <=> L-Glutamate 5-semialdehyde. L-Ornithine + 2-Oxoglutarate <=> L-Glutamate 5-semialdehyde + L-Glutamate (R00667, EC 2.6.1.13). Catalysed by ornithine--oxo-acid transaminase: OAT (108519580).
- L-Glutamate 5-semialdehyde <=> L-Glutamyl 5-phosphate. L-Glutamate 5-semialdehyde + Orthophosphate + NADP+ <=> L-Glutamyl 5-phosphate + NADPH + H+ (R03313, EC 1.2.1.41). Catalysed by delta-1-pyrroline-5-carboxylate synthetase: ALDH18A1.
- L-Ornithine <=> Putrescine. L-Ornithine <=> Putrescine + CO2 (R00670, EC 4.1.1.17). Catalysed by ornithine decarboxylase: ODC1 (108516384), 108518553.
- N-Methylputrescine <=> 1-Methylpyrrolinium. N-Methylputrescine + Oxygen + H+ <=> 1-Methylpyrrolinium + Hydrogen peroxide + Ammonia (R04027, EC 1.4.3.21). Catalysed by primary-amine oxidase: AOC2, 108526778.
- S-Adenosylmethioninamine + Putrescine <=> Spermidine. S-Adenosylmethioninamine + Putrescine <=> 5'-Methylthioadenosine + Spermidine (R01920, EC 2.5.1.16). Catalysed by spermidine synthase: SRM (108539374), 108545157.
- sn-Glycerol 3-phosphate <=> Glycerone phosphate. sn-Glycerol 3-phosphate + NAD+ <=> Glycerone phosphate + NADH + H+ (R00842, EC 1.1.1.8). Catalysed by glycerol-3-phosphate dehydrogenase (NAD+): GPD1L (108539186), GPD1 (108543924).
- sn-Glycerol 3-phosphate <=> Glycerone phosphate. sn-Glycerol 3-phosphate + FAD <=> Glycerone phosphate + FADH2 (R00848, EC 1.1.5.3). Catalysed by glycerol-3-phosphate dehydrogenase: GPD2 (108538766).
- sn-Glycerol 3-phosphate <=> 1-Acyl-sn-glycerol 3-phosphate. sn-Glycerol 3-phosphate + Acyl-CoA <=> 1-Acyl-sn-glycerol 3-phosphate + CoA (R00851, EC 2.3.1.15). Catalysed by glycerol-3-phosphate O-acyltransferase 1/2: GPAT2 (108520931), GPAM (108538869); glycerol-3-phosphate O-acyltransferase 3/4: 108515185, GPAT3 (108531154), GPAT4 (108537672).
- D-Ribulose 5-phosphate <=> D-Xylulose 5-phosphate (R01529, EC 5.1.3.1). Catalysed by ribulose-phosphate 3-epimerase: RPE (108540348).
- 4-Hydroxy-3-polyprenylbenzoate <=> 3,4-Dihydroxy-5-polyprenylbenzoate. 4-Hydroxy-3-polyprenylbenzoate + 2 Reduced [2Fe-2S] ferredoxin + Oxygen + 2 H+ <=> 3,4-Dihydroxy-5-polyprenylbenzoate + 2 Oxidized [2Fe-2S] ferredoxin + H2O (R08770, EC 1.14.15.45). Catalysed by 4-hydroxy-3-polyprenylbenzoate 5-hydroxylase / 2-methoxy-6-polyprenylphenol 4-hydroxylase: COQ6 (108534901).
- 3,4-Dihydroxy-5-polyprenylbenzoate <=> 3-Methoxy-4-hydroxy-5-polyprenylbenzoate. 3,4-Dihydroxy-5-polyprenylbenzoate + S-Adenosyl-L-methionine <=> 3-Methoxy-4-hydroxy-5-polyprenylbenzoate + S-Adenosyl-L-homocysteine (R08771, EC 2.1.1.114). Catalysed by polyprenyldihydroxybenzoate methyltransferase / 3-demethylubiquinol 3-O-methyltransferase: COQ3 (108540682).
- 3-Methoxy-4-hydroxy-5-polyprenylbenzoate <=> 2-Polyprenyl-6-methoxyphenol. 3-Methoxy-4-hydroxy-5-polyprenylbenzoate <=> 2-Polyprenyl-6-methoxyphenol + CO2 (R08772, EC 4.1.1.130). Catalysed by 4-hydroxy-3-methoxy-5-polyprenylbenzoate decarboxylase: COQ4 (108512837).
- 2-Polyprenyl-6-methoxyphenol <=> 2-Polyprenyl-6-methoxy-1,4-benzoquinone. 2-Polyprenyl-6-methoxyphenol + Oxygen <=> 2-Polyprenyl-6-methoxy-1,4-benzoquinone + H2O (R08773, EC 1.14.13.-). Catalysed by 4-hydroxy-3-polyprenylbenzoate 5-hydroxylase / 2-methoxy-6-polyprenylphenol 4-hydroxylase: COQ6.
- 2-Polyprenyl-6-methoxy-1,4-benzoquinone <=> 2-Polyprenyl-3-methyl-6-methoxy-1,4-benzoquinone. 2-Polyprenyl-6-methoxy-1,4-benzoquinone + S-Adenosyl-L-methionine <=> 2-Polyprenyl-3-methyl-6-methoxy-1,4-benzoquinone + S-Adenosyl-L-homocysteine (R08774). Catalysed by 2-methoxy-6-polyprenyl-1,4-benzoquinol methylase: 108517860, COQ5.
- 2-Polyprenyl-3-methyl-6-methoxy-1,4-benzoquinone <=> 2-Polyprenyl-3-methyl-5-hydroxy-6-methoxy-1,4-benzoquinone. 2-Polyprenyl-3-methyl-6-methoxy-1,4-benzoquinone + Reduced acceptor + Oxygen <=> 2-Polyprenyl-3-methyl-5-hydroxy-6-methoxy-1,4-benzoquinone + Acceptor + H2O (R08775, EC 1.14.13.-). Catalysed by 3-demethoxyubiquinol 3-hydroxylase: COQ7.
- 2-Polyprenyl-3-methyl-5-hydroxy-6-methoxy-1,4-benzoquinone <=> Ubiquinone. 2-Polyprenyl-3-methyl-5-hydroxy-6-methoxy-1,4-benzoquinone + S-Adenosyl-L-methionine <=> Ubiquinone + S-Adenosyl-L-homocysteine (R08781, EC 2.1.1.64). Catalysed by polyprenyldihydroxybenzoate methyltransferase / 3-demethylubiquinol 3-O-methyltransferase: COQ3.
- 2-Polyprenyl-3-methyl-6-methoxy-1,4-benzoquinone <=> 2-Polyprenyl-3-methyl-5-hydroxy-6-methoxy-1,4-benzoquinone. 2-Polyprenyl-3-methyl-6-methoxy-1,4-benzoquinone + NADH + Oxygen <=> 2-Polyprenyl-3-methyl-5-hydroxy-6-methoxy-1,4-benzoquinone + NAD+ + H2O (R13408, EC 1.14.13.253). Catalysed by 3-demethoxyubiquinone 3-hydroxylase (NADH): COQ7.
- D-Fructose 6-phosphate <=> D-Fructose 1,6-bisphosphate. ATP + D-Fructose 6-phosphate <=> ADP + D-Fructose 1,6-bisphosphate (R00756, EC 2.7.1.11). Catalysed by 6-phosphofructokinase 1: PFKM (108515952), 108520497, 108528963, PFKL (108539794).
- D-Fructose 1,6-bisphosphate <=> Glycerone phosphate + D-Glyceraldehyde 3-phosphate (R01068, EC 4.1.2.13). Catalysed by fructose-bisphosphate aldolase, class I: 108513258, 108514598, ALDOB (108537171), ALDOC (108539927).
- D-Glyceraldehyde 3-phosphate <=> Glycerone phosphate (R01015, EC 5.3.1.1). Catalysed by triosephosphate isomerase (TIM): TPI1 (108542037), 108542758.
- D-Glyceraldehyde 3-phosphate <=> 3-Phospho-D-glyceroyl phosphate. D-Glyceraldehyde 3-phosphate + Orthophosphate + NAD+ <=> 3-Phospho-D-glyceroyl phosphate + NADH + H+ (R01061, EC 1.2.1.12). Catalysed by glyceraldehyde 3-phosphate dehydrogenase (phosphorylating): 108533183, GAPDH (108536518); glyceraldehyde-3-phosphate dehydrogenase (phosphorylating), spermatogenic: GAPDHS (108512343).
- D-Glyceraldehyde 3-phosphate + D-Fructose 6-phosphate <=> D-Erythrose 4-phosphate + D-Xylulose 5-phosphate. D-Fructose 6-phosphate + D-Glyceraldehyde 3-phosphate <=> D-Erythrose 4-phosphate + D-Xylulose 5-phosphate (R01067, EC 2.2.1.1). Catalysed by transketolase: TKT (108515195), TKTL2 (108530878), TKTL1 (108535916).
- D-Glyceraldehyde 3-phosphate + Sedoheptulose 7-phosphate <=> D-Xylulose 5-phosphate + D-Ribose 5-phosphate. Sedoheptulose 7-phosphate + D-Glyceraldehyde 3-phosphate <=> D-Ribose 5-phosphate + D-Xylulose 5-phosphate (R01641, EC 2.2.1.1). Catalysed by transketolase: TKT, TKTL2, TKTL1.
- D-Ribose 5-phosphate <=> 5-Phospho-alpha-D-ribose 1-diphosphate. ATP + D-Ribose 5-phosphate <=> AMP + 5-Phospho-alpha-D-ribose 1-diphosphate (R01049, EC 2.7.6.1). Catalysed by ribose-phosphate pyrophosphokinase: PRPS1 (108520086), 108536807, PRPS1L1 (108540825).
- D-Ribose 5-phosphate <=> D-Ribulose 5-phosphate (R01056, EC 5.3.1.6). Catalysed by ribose 5-phosphate isomerase A: RPIA (108519053).
- D-Glyceraldehyde 3-phosphate + Sedoheptulose 7-phosphate <=> D-Erythrose 4-phosphate + D-Fructose 6-phosphate. Sedoheptulose 7-phosphate + D-Glyceraldehyde 3-phosphate <=> D-Erythrose 4-phosphate + D-Fructose 6-phosphate (R08575, EC 2.2.1.2). Catalysed by transaldolase: TALDO1 (108513003).
- D-Fructose 6-phosphate <=> D-Fructose 1,6-bisphosphate. D-Fructose 1,6-bisphosphate + H2O <=> D-Fructose 6-phosphate + Orthophosphate (R00762, EC 3.1.3.11). Catalysed by fructose-1,6-bisphosphatase I: FBP1 (108529297), FBP2 (108529298).
- L-2-Aminoadipate <=> 2-Oxoadipate. L-2-Aminoadipate + 2-Oxoglutarate <=> 2-Oxoadipate + L-Glutamate (R01939, EC 2.6.1.39). Catalysed by kynurenine/2-aminoadipate aminotransferase: AADAT (108522848).
- 2-Oxoadipate <=> Glutaryl-CoA. 2-Oxoadipate + CoA + NAD+ <=> Glutaryl-CoA + CO2 + NADH + H+ (R01933, EC 1.2.1.-). Catalysed by dihydrolipoyl dehydrogenase: DLD; 2-oxoglutarate dehydrogenase E2 component (dihydrolipoamide succinyltransferase): DLST; 2-oxoadipate dehydrogenase E1 component: DHTKD1 (108538522).
- Glutaryl-CoA <=> Crotonoyl-CoA. Glutaryl-CoA + Electron-transferring flavoprotein <=> Crotonoyl-CoA + Reduced electron-transferring flavoprotein + CO2 (R02488, EC 1.3.8.6). Catalysed by glutaryl-CoA dehydrogenase: GCDH (108544103).
